Exchange and demand reactions in Escherichia coli str. K-12 substr. MG1655
Subsystem of iJO1366 (benit005/ADI_pathway), a genome-scale metabolic model of Escherichia coli str. K-12 substr. MG1655. It holds 315 reactions.

Boundary reactions, extracellular space, leaves the system: Chloramphenicol; CMP; Core oligosaccharide lipid A; D-Gluconate; D-Glucarate; Core oligosaccharide lipid A diphosphate; D-Glucuronate; D-Glucuronate 1-phosphate; (R)-Propane-1,2-diol; L-Glutamine; Coprogen; L-Glutamate; Glycine; D-Glyceraldehyde; Glycine betaine; (S)-Propane-1,2-diol; 1,4-alpha-D-glucan; Coprogen unloaded (no Fe(III)); 1,5-Diaminopentane; (R)-Glycerate; Glycerol 2-phosphate; 2',3'-Cyclic AMP; 2',3'-Cyclic CMP; 2',3'-Cyclic GMP; 2',3'-Cyclic UMP; 2,3-diaminopropionate; Meso-2,6-Diaminoheptanedioate; Glycerol 3-phosphate; Glycolate; GMP; Guanosine; Oxidized glutathione; Reduced glutathione; GTP; Guanine; Hydrogen; Hydrogen peroxide; Hydrogen sulfide; Hepta-acylated core oligosaccharide lipid A (E. coli); Hepta-acylated KDO(2)-lipid (A); Hexadecanoate (n-C16:0); Hexadecenoate (n-C16:1); Mercury charged 2; L-Histidine; 2-Dehydro-3-deoxy-D-gluconate; 3,4-Dihydroxyphenylacetaldehyde; 3 AMP; 3 CMP; Guanosine 3 phosphate; 3-hydroxycinnamic acid; 3-Hydroxypropanoate; 3-(3-hydroxy-phenyl)propionate; L-Homoserine; Hexanoate (n-C6:0); Hypoxanthine; L-Idonate; 3 UMP; 4-Aminobutanoate; 4-Hydroxyphenylacetaldehyde; 5-Dehydro-D-gluconate; 5-Methylthio-D-ribose; L-alanine-D-glutamate; L-Isoleucine; IMP; Indole; Myo-Inositol; Inosine; L-alanine-D-glutamate-meso-2,6-diaminoheptanedioate; L-alanine-D-glutamate-meso-2,6-diaminoheptanedioate-D-alanine; L-alanine-L-glutamate; KDO(2)-lipid IV(A); Acetate; L-Carnitine; Acetoacetate; Acetaldehyde; D-Lactate; L-Lactate; D-Carnitine; Lactose; N-Acetyl-D-galactosamine; N-Acetyl-D-galactosamine 1-phosphate; N-Acetyl-D-glucosamine; L-Leucine; Cytosine; N-Acetyl-D-glucosamine 1-phosphate; N-Acetyl-D-mannosamine; N-Acetylmuramate; KDO(2)-lipid (A); Cu+; Cold adapted KDO(2)-lipid (A); N-Acetylneuraminate; 4-Amino-4-deoxy-L-arabinose modified core oligosaccharide lipid A; O-Acetyl-L-serine; Adenine; Adenosine; Adenosylcobalamin; Silver; Lipoate; L-Lysine; L-Lyxose; D-Malate; Agmatine; 2-Oxoglutarate; Hydrogen cyanide; Beta-Alanine; D-Alanine; D-Alanyl-D-alanine; D-Allose; Allantoin; AMP; N-Acetyl-D-glucosamine(anhydrous)N-Acetylmuramic acid; L-Arabinose; Maltose; Maltohexaose; Maltopentaose; Maltotriose; Maltotetraose; D-Mannose; Cyanate; D-Mannose 6-phosphate; 2(alpha-D-Mannosyl)-D-glycerate; Melibiose; D-Cysteine; Methanol; D-Methionine; Arbutin; Aerobactin minus Fe3; Aerobactin; L-Methionine; L-Cysteine; L-methionine-R-sulfoxide; L-Methionine Sulfoxide; Minocycline; Myo-Inositol hexakisphosphate; S-Methyl-L-methionine; L-Arginine; L-Ascorbate; L-Asparagine; Biotin; Butyrate (n-C4:0); D-Mannitol; Methanesulfonate; Nitrous oxide; Nicotinate; Butanesulfonate; Cobinamide; Cytidine; Cadmium; Cys Gly; NMN.
Boundary reactions, extracellular space, leaves the system: Nitric oxide; Nitrite; Nitrate; Novobiocin; (O16 antigen)x4 core oligosaccharide lipid A; Superoxide anion; Octadecanoate (n-C18:0); Octadecenoate (n-C18:1); Octanoate (n-C8:0); Ornithine; Orotate; Phenylacetaldehyde; Phenethylamine; L-Phenylalanine; Protoheme; N,N'-diacetylchitobiose; Citrate; Deoxyadenosine; (R)-Pantothenate; Propionate (n-C3:0); DAMP; Propanal; Decanoate (n-C10:0); Phenylpropanoate; Phosphonate; DCMP; L-Proline; Deoxycytidine; L-Prolinylglycine; Psicoselysine; Dodecanoate (n-C12:0); O-Phospho-L-serine; Putrescine; DGMP; Deoxyguanosine; L-Valine; Xanthine; Dihydroxyacetone; Xanthosine 5'-phosphate; DIMP C10H12N4O7P; Deoxyinosine; Xanthosine; Pyridoxamine; D-Xylose; L-Xylulose; Pyridoxal; Pyridoxine; Quinate; Alpha-D-Ribose 5-phosphate; Rifampin; D-Ribose; L-Rhamnose; D-Sorbitol; D-Serine; L-Serine; Shikimate; Dimethyl sulfide; Sulfur dioxide; Sulfite; Dimethyl sulfoxide; Spermidine; Succinate; Sucrose; Sulfoacetate; D-tartrate; Dopamine; L-tartrate; Taurine; Thiocyanate; Doxorubicin; Thiamin; L-Threonine; DTMP; L-Threonine O-3-phosphate; Thymine; DUMP; Thymidine; Trimethylamine; Deoxyuridine; Trimethylamine N-oxide; Trehalose; L-Tryptophan; Thiosulfate; (enterobacterial common antigen)x4 core oligosaccharide lipid A; Tetradecanoate (n-C14:0); Tetradecenoate (n-C14:1); Phosphoethanolamine KDO(2)-lipid (A); Tetracycline; Enterochelin; Ethanolamine; Tyramine; Ethanesulfonate; L-Tyrosine; Phosphotyrosine; UDP-N-acetyl-D-glucosamine; UDP-N-acetyl-D-galactosamine; UDPglucose; UDPgalactose; Ethanol; UDP-D-glucuronate; UMP; D-Fructose 6-phosphate; Uracil; Urea; Formaldehyde; Uridine; Fe(III)dicitrate; Ferric 2,3-dihydroxybenzoylserine; Fe(III)hydroxamate; Fe(III)hydoxamate, unloaded; Ferrichrome; Ferrichrome minus Fe(III); Fe-enterobactin; Generic ferrioxamine-Fe-III; Ferroxamine minus Fe(3); Formate; D-Fructose; Fructoselysine; D-Fructuronate; L-Fucose; Fumarate; Fusidic acid; D-Glucose 1-phosphate; Sn-Glycero-3-phosphocholine; Sn-Glycero-3-phosphoethanolamine; Glycerophosphoglycerol; Sn-Glycero-3-phospho-1-inositol; Glycerophosphoserine; D-Glucose 6-phosphate; D-Galactose; Beta D-Galactose; Alpha-D-Galactose 1-phosphate; D-Galactarate; D-Galactonate; L-Galactonate; Galactitol; D-Galacturonate; D-Glucosamine; D-Glucosamine 6-phosphate; GDP.
Boundary reactions, extracellular space, both ways: CO2; Co2+; D-Glucose; H+; H2O; Potassium; Copper; Magnesium; Manganese; Molybdate; Sodium; Ammonium; Calcium; Cob(I)alamin; Nickel; O2; Chloride; Phosphate; Zinc; Selenate; Selenite; Sulfate; Tungstate; Fe2+; Iron (Fe3+).